Phenylalanine metabolism - Sphingomonas sp. LM7
KEGG pathway splm00360
Organism: Sphingomonas sp. LM7 (Prokaryotes > Bacteria > Alphaproteobacteria > Sphingomonas)
Projected from a reference pathway through KEGG orthologs, so not all of it need apply to this organism.
Class: Metabolism > Amino acid metabolism

Reactions:
trans-Cinnamate => cis-3-(3-Carboxyethenyl)-3,5-cyclohexadiene-1,2-diol. trans-Cinnamate + Oxygen + NADH + H+ <=> cis-3-(3-Carboxyethenyl)-3,5-cyclohexadiene-1,2-diol + NAD+ (R06783, EC 1.14.12.19). Catalysed by 3-phenylpropionate/trans-cinnamate dioxygenase ferredoxin reductase component: BXU08_14950.
2-Hydroxy-2,4-pentadienoate => 4-Hydroxy-2-oxopentanoate. 2-Hydroxy-2,4-pentadienoate + H2O <=> 4-Hydroxy-2-oxopentanoate (R02601, EC 4.2.1.80). Catalysed by 2-keto-4-pentenoate hydratase: BXU08_00490.
2-(1,2-Epoxy-1,2-dihydrophenyl)acetyl-CoA <=> 2-Oxepin-2(3H)-ylideneacetyl-CoA (R09837, EC 5.3.3.18). Catalysed by 2-(1,2-epoxy-1,2-dihydrophenyl)acetyl-CoA isomerase: BXU08_05205.
3-Oxo-5,6-dehydrosuberyl-CoA => 5-Carboxy-2-pentenoyl-CoA. 3-Oxo-5,6-dehydrosuberyl-CoA + CoA <=> 5-Carboxy-2-pentenoyl-CoA + Acetyl-CoA (R09839, EC 2.3.1.223). Catalysed by 2-(1,2-epoxy-1,2-dihydrophenyl)acetyl-CoA isomerase: BXU08_05205.
5-Carboxy-2-pentenoyl-CoA => (3S)-3-Hydroxyadipyl-CoA. 5-Carboxy-2-pentenoyl-CoA + H2O <=> (3S)-3-Hydroxyadipyl-CoA (R06942, EC 4.2.1.17). Catalysed by enoyl-CoA hydratase: BXU08_18500.
(3S)-3-Hydroxyadipyl-CoA => 3-Oxoadipyl-CoA. (3S)-3-Hydroxyadipyl-CoA + NAD+ <=> 3-Oxoadipyl-CoA + NADH + H+ (R06941, EC 1.1.1.157). Catalysed by 3-hydroxybutyryl-CoA dehydrogenase: BXU08_15110.
Phenylpropanoate => cis-3-(Carboxy-ethyl)-3,5-cyclo-hexadiene-1,2-diol. Phenylpropanoate + Oxygen + NADH + H+ <=> cis-3-(Carboxy-ethyl)-3,5-cyclo-hexadiene-1,2-diol + NAD+ (R06782, EC 1.14.12.19). Catalysed by 3-phenylpropionate/trans-cinnamate dioxygenase ferredoxin reductase component: BXU08_14950.
Phenylpyruvate <=> L-Phenylalanine. L-Phenylalanine + 2-Oxoglutarate <=> Phenylpyruvate + L-Glutamate (R00694, EC 2.6.1.1, 2.6.1.9). Catalysed by aspartate aminotransferase: BXU08_14095; histidinol-phosphate aminotransferase: BXU08_13925.
Phenylpyruvate => 2-Hydroxyphenylacetate. Phenylpyruvate + Oxygen <=> 2-Hydroxyphenylacetate + CO2 (R01372, EC 1.13.11.27). Catalysed by 4-hydroxyphenylpyruvate dioxygenase: BXU08_02670.
2-Phenylacetamide => Phenylacetic acid. 2-Phenylacetamide + H2O <=> Phenylacetic acid + Ammonia (R02540, EC 3.5.1.4). Catalysed by amidase: BXU08_15960.
L-Phenylalanine => 2-Phenylacetamide. L-Phenylalanine + Oxygen <=> 2-Phenylacetamide + CO2 (R00698, EC 1.11.1.21). Catalysed by catalase-peroxidase: BXU08_08125.
Phenethylamine <=> Phenylacetaldehyde. Phenethylamine + Oxygen + H2O <=> Phenylacetaldehyde + Ammonia + Hydrogen peroxide (R02613, EC 1.4.3.4). Catalysed by monoamine oxidase: BXU08_02610, BXU08_13930.
L-Phenylalanine => L-Tyrosine. Tetrahydrobiopterin + L-Phenylalanine + Oxygen <=> Dihydrobiopterin + L-Tyrosine + H2O (R01795, EC 1.14.16.1). Catalysed by phenylalanine-4-hydroxylase: BXU08_11270.
